One subsystem of 2016_01_11_model (marichards/methanococcus), a genome-scale metabolic model of an organism or community that the file does not name: 9 reactions and 3 genes.

- H2O + NAD + Glyoxalate <-> 2 H+ + NADH + Oxalate in the cytosol. aldehyde dehydrogenase (glyoxylate, NAD), no gene assigned.
- H2O + D-fructose-1,6-bisphosphate <-> H+ + Phosphate + D-fructose-1-phosphate in the cytosol. D-Fructose 1,6-bisphosphate phosphohydrolase (EC 3.1.3.68), no gene assigned.
- Phosphate + D-fructose-1-phosphate -> Glycerone-phosphate + Glyceraldehyde3-phosphate in the cytosol. D-Fructose-6-phosphate D-glyceraldehyde-3-phosphate-lyase, encoded by mmp0293.
- Pyruvate + Formaldehyde <-> CO2 + Glycerone-phosphate in the cytosol. Glycerone-phosphate synthase, encoded by mmp0142.
- Glyceraldehyde3-phosphate <-> Phosphate + 2-Oxopropanal in the cytosol. 2-Oxopropanal synthase, encoded by mmp0687.
- D-fructose-1,6-bisphosphate + 2-Oxopropanal -> Glyceraldehyde3-phosphate + 6-deoxy-5-ketofructose 1-phosphate in the cytosol. 6-Deoxy-5-ketofructose-1-phosphate synthase (Fructose-1,6-bisphosphate utilizing), encoded by mmp0293.
- D-fructose-1-phosphate + 2-Oxopropanal -> Glyceraldehyde3-phosphate + 6-deoxy-5-ketofructose 1-phosphate in the cytosol. 6-Deoxy-5-ketofructose-1-phosphate synthase (Fructose-1-phosphate utilizing), encoded by mmp0293.
- NADP + L-Lactaldehyde <-> H+ + NADPH + 2-Oxopropanal in the cytosol. (S)-Lactaldehyde:NADP+ oxidoreductase (EC 1.2.1.49), no gene assigned.
- Coenzyme F420 + L-Lactaldehyde -> H+ + Reduced coenzyme F420 + 2-Oxopropanal in the cytosol. (S)-Lactaldehyde:F420 oxidoreductase, no gene assigned.

Genes: mmp0293, mmp0687, mmp0142

Subsystem: Methylglyoxal Metabolism